Valine, leucine, and isoleucine metabolism in Bacteroides fragilis CL03T00C08
Subsystem of AGORA2 Bacteroides fragilis CL03T00C08, a genome-scale metabolic model of Bacteroides fragilis CL03T00C08, version 2.01. It holds 28 reactions and 20 genes.

1. (2S)-alpha-Leucine 2,3-aminomutase (ALAM)
   L-leucine <-> (3R)-beta-Leucine  (cytosol)
   Genes: HMPREF1066_RS14545

2. dihydroxy-acid dehydratase (2,3-dihydroxy-3-methylbutanoate) (DHAD1), EC 4.2.1.9
   (R)-2,3-Dihydroxy-3-methylbutanoate -> 3-methyl-2-oxobutanoate + Water  (cytosol)
   Genes: 997878.3.3792.peg
   MetaNetX MNXR68691

3. 3-methyl-2-oxobutanoate synthase (3MOBS), EC 2.3.3.13, 4.1.3.12
   3-Carboxy-3-hydroxy-4-methylpentanoate + Coenzyme A + proton <-> 3-methyl-2-oxobutanoate + Acetyl-CoA + Water  (cytosol)
   Genes: 997878.3.3384.peg
   MetaNetX MNXR3135

4. Valine Transaminase (VALTA), EC 2.6.1.42, 2.6.1.6
   2-Oxoglutarate + L-valine <-> 3-methyl-2-oxobutanoate + L-glutamate  (cytosol)
   Genes: 997878.3.4384_18.peg
   KEGG R01214; MetaNetX MNXR96230

5. Isoleucine Transaminase (ILETA), EC 2.6.1.42
   2-Oxoglutarate + L-isoleucine <-> 3-methyl-2-oxopentanoate + L-glutamate  (cytosol)
   Genes: 997878.3.4384_18.peg
   Rhea 24804; KEGG R02199; MetaNetX MNXR96228

6. 2-oxoisovalerate dehydrogenase (acylating; 3-methyl-2-oxopentanoate) (OIVD3), EC 1.2.1.25
   3-methyl-2-oxopentanoate + Coenzyme A + Nicotinamide adenine dinucleotide -> 2-methylbutanoyl-CoA(4-) + Carbon dioxide + Nicotinamide adenine dinucleotide - reduced  (cytosol)
   MetaNetX MNXR79602

7. Leucine Transaminase (LEUTA), EC 2.6.1.42, 2.6.1.6, 2.6.1.67
   2-Oxoglutarate + L-leucine <-> 4-methyl-2-oxopentanoate + L-glutamate  (cytosol)
   Genes: 997878.3.4384_18.peg
   Rhea 18324; KEGG R01090; MetaNetX MNXR96229

8. 2-oxoisovalerate dehydrogenase (acylating; 4-methyl-2-oxopentaoate) (OIVD1r), EC 1.2.1.25
   4-methyl-2-oxopentanoate + Coenzyme A + Nicotinamide adenine dinucleotide <-> Carbon dioxide + Isovaleryl-CoA + Nicotinamide adenine dinucleotide - reduced  (cytosol)
   MetaNetX MNXR3955

9. citramalate synthase (CITRAMALS)
   Acetyl-CoA + Water + Pyruvate -> (R)-2-Methylmalate + Coenzyme A + proton  (cytosol)
   Genes: 997878.3.3381.peg

10. (2R,3S)-3-methylmalate:NAD+ oxidoreductase (IPMD2)
   D-erythro-3-Methylmalate + Nicotinamide adenine dinucleotide -> 2-Oxobutanoate + Carbon dioxide + Nicotinamide adenine dinucleotide - reduced  (cytosol)
   Genes: 997878.3.3380.peg

11. (S)-2-Aceto-2-hydroxybutanoate pyruvate-lyase (carboxylating) (ACHBPL), EC 2.2.1.6
   2-Oxobutanoate + Hydroxy ethyl Thiamin diphosphate <-> (S)-2-Aceto-2-hydroxybutanoate + Thiamine diphosphate  (cytosol)
   Genes: 997878.3.3790_7.peg or 997878.3.3791_6.peg
   MetaNetX MNXR79679

12. (S)-2-Aceto-2-hydroxybutanoate isomerase (2AHBUTI), EC 1.1.1.86, 5.4.99.3
   (S)-2-Aceto-2-hydroxybutanoate <-> (R)-3-Hydroxy-3-methyl-2-oxopentanoate  (cytosol)
   Genes: (HMPREF1066_RS03795 or WP_005790693.1) or (HMPREF1066_RS03795 or WP_005790693.1)
   MetaNetX MNXR76597

13. (R)-2,3-Dihydroxy-3-methylpentanoate:NADP+ oxidoreductase (23DHMPO), EC 1.1.1.86
   (R)-2,3-Dihydroxy-3-methylpentanoate + Nicotinamide adenine dinucleotide phosphate <-> (R)-3-Hydroxy-3-methyl-2-oxopentanoate + proton + Nicotinamide adenine dinucleotide phosphate - reduced  (cytosol)
   Genes: (WP_005790693.1 or HMPREF1066_RS03795) or (HMPREF1066_RS03795 or WP_005790693.1)
   MetaNetX MNXR83171

14. ketol-acid reductoisomerase (2-Acetolactate) (KARA2), EC 1.1.1.86
   (S)-2-Aceto-2-hydroxybutanoate + proton + Nicotinamide adenine dinucleotide phosphate - reduced <-> (R)-2,3-Dihydroxy-3-methylpentanoate + Nicotinamide adenine dinucleotide phosphate  (cytosol)
   Genes: 997878.3.3787.peg

15. Dihydroxy-acid dehydratase (2,3-dihydroxy-3-methylpentanoate) (DHAD2), EC 4.2.1.9
   (R)-2,3-Dihydroxy-3-methylpentanoate -> 3-methyl-2-oxopentanoate + Water  (cytosol)
   Genes: 997878.3.3792.peg
   MetaNetX MNXR79704

16. pyruvatethiamin diphosphate acetaldehydetransferase (ACLS_a), EC 2.2.1.6
   proton + Pyruvate + Thiamine diphosphate -> Carbon dioxide + Hydroxy ethyl Thiamin diphosphate  (cytosol)
   Genes: HMPREF1066_RS03775 and (HMPREF1066_RS03780 or WP_032496973.1)
   MetaNetX MNXR73600

17. 2-Acetolactate pyruvate-lyase (carboxylating) (ACLS_b), EC 2.2.1.6
   (S)-2-Acetolactate + Thiamine diphosphate <-> Hydroxy ethyl Thiamin diphosphate + Pyruvate  (cytosol)
   Genes: 997878.3.3790_7.peg or 997878.3.3791_6.peg
   MetaNetX MNXR70454

18. 3-isopropylmalate dehydrogenase (EC 1.1.1.85) (IPMDr)
   3-Carboxy-2-hydroxy-4-methylpentanoate + Nicotinamide adenine dinucleotide <-> 3-Carboxy-4-methyl-2-oxopentanoate + proton + Nicotinamide adenine dinucleotide - reduced  (cytosol)
   Genes: 997878.3.3380.peg
   MetaNetX MNXR3132

19. 2-Oxo-4-methyl-3-carboxypentanoate decarboxylation (OMCDC), EC 1.1.1.85
   3-Carboxy-4-methyl-2-oxopentanoate + proton -> 4-methyl-2-oxopentanoate + Carbon dioxide  (cytosol)
   MetaNetX MNXR3962

20. 3-isopropylmalate dehydratase (IPPMIa), EC 4.2.1.33
   3-Carboxy-2-hydroxy-4-methylpentanoate <-> 2-Isopropylmaleate + Water  (cytosol)
   Genes: 997878.3.3382_16.peg or 997878.3.3383_15.peg
   MetaNetX MNXR3134

21. 2-isopropylmalate hydratase (IPPMIb), EC 4.2.1.33
   2-Isopropylmaleate + Water <-> 3-Carboxy-3-hydroxy-4-methylpentanoate  (cytosol)
   Genes: 997878.3.3382_16.peg or 997878.3.3383_15.peg
   MetaNetX MNXR3133

22. ketol-acid reductoisomerase (2,3-dihydroxy-3-methylbutanoate) (KARA1), EC 1.1.1.86
   (R)-2,3-Dihydroxy-3-methylbutanoate + Nicotinamide adenine dinucleotide phosphate <-> (S)-2-Acetolactate + proton + Nicotinamide adenine dinucleotide phosphate - reduced  (cytosol)
   Genes: 997878.3.3787.peg
   MetaNetX MNXR69294

23. (S)-2-Acetolactate isomerase (ALACI), EC 5.4.99.3, 1.1.1.86
   (S)-2-Acetolactate <-> 2-Oxo-3-hydroxyisovalerate  (cytosol)
   Genes: 997878.3.3787.peg
   MetaNetX MNXR74397

24. ketol-acid reductoisomerase (2,3-dihydroxy-3-methylbutanoate) (KARA3), EC 1.1.1.86
   (R)-2,3-Dihydroxy-3-methylbutanoate + Nicotinamide adenine dinucleotide phosphate <-> 2-Oxo-3-hydroxyisovalerate + proton + Nicotinamide adenine dinucleotide phosphate - reduced  (cytosol)
   Genes: 997878.3.3787.peg
   MetaNetX MNXR74267

25. Leucine oxidation by gut bacteria (LEUO)
   2 Water + 3 L-leucine -> Carbon dioxide + 2 Isocaproate + Isovalerate, 3-Methylbutanoate + 3 Ammonium  (cytosol)

26. Methylmalonyl Coenzyme A Decarboxylase (MMCD), EC 4.1.1.9
   proton + (S)-methylmalonyl-CoA(5-) -> Carbon dioxide + Propanoyl-CoA  (cytosol)
   Genes: (HMPREF1066_RS06245 or HMPREF1066_RS15700) or HMPREF1066_RS06260
   MetaNetX MNXR74464

27. L-Valine carboxy-lyase (VALCL)
   proton + L-valine <-> Carbon dioxide + Isobutylamine  (cytosol)
   Genes: HMPREF1066_RS20215

28. Valine oxidation by gut bacteria (VALO)
   4 Water + 5 L-valine -> Carbon dioxide + proton + 6 Isobutyrate, 2-Methylpropanoate + 5 Ammonium  (cytosol)